reduced_model_WT_P2_Bio143 (LewisLabUCSD/iCHO3K): KERATAN SULFATE METABOLISM
Organism: an organism or community that the file does not name
75 reactions and 12 genes.

1. alpha-fucosidase, lysosomal
   h2o + keratan sulfate i => l-fucose + keratan sulfate i, degradation product 1  (lysosome)
   Genes: Fuca1

2. glycosylasparaginase, lysosomal
   h2o + keratan sulfate i, degradation product 1 => protein-linked asparagine residue (n-glycosylation site) + keratan sulfate i, degradation product 2  (lysosome)
   Genes: Aga

3. endo-beta-N-acetylglucosaminidase, lysosomal
   h2o + keratan sulfate i, degradation product 2 => n-acetyl-d-glucosamine + keratan sulfate i, degradation product 3  (lysosome)

4. sialidase, lysosomal
   h2o + keratan sulfate i, degradation product 3 => n-acetylneuraminate + keratan sulfate i, degradation product 4  (lysosome)
   Genes: Ctsa and Glb1 and Galns and Neu1

5. galactose-6-sulfate sulfatase, lysosomal
   h2o + keratan sulfate i, degradation product 4 => H+ + sulfate + keratan sulfate i, degradation product 5  (lysosome)
   Genes: Ctsa and Glb1 and Galns and Neu1

6. beta-galactosidase, lysosomal
   2 h2o + keratan sulfate i, degradation product 5 => 2 d-galactose + keratan sulfate i, degradation product 6  (lysosome)
   Genes: (Ctsa and Glb1 and Galns and Neu1) or (Ctsa and Glb1)

7. Beta-N-Acetylhexosaminidase A, Lysosomal
   3 h2o + keratan sulfate i, degradation product 6 => 2 n-acetyl-d-glucosamine + H+ + sulfate + keratan sulfate i, degradation product 8  (lysosome)
   Genes: Hexa or (Hexa and LOC100756663 and LOC100756951 and LOC100766960)

8. beta-galactosidase, lysosomal
   h2o + keratan sulfate i, degradation product 8 => d-galactose + keratan sulfate i, degradation product 9  (lysosome)
   Genes: (Ctsa and Glb1 and Galns and Neu1) or (Ctsa and Glb1)

9. Beta-N-Acetylhexosaminidase A, Lysosomal
   2 h2o + keratan sulfate i, degradation product 9 => n-acetyl-d-glucosamine + H+ + keratan sulfate i, degradation product 11 + sulfate  (lysosome)
   Genes: Hexa or (Hexa and LOC100756663 and LOC100756951 and LOC100766960)

10. beta-galactosidase, lysosomal
   h2o + keratan sulfate i, degradation product 11 => d-galactose + keratan sulfate i, degradation product 12  (lysosome)
   Genes: (Ctsa and Glb1 and Galns and Neu1) or (Ctsa and Glb1)

11. Beta-N-Acetylhexosaminidase A, Lysosomal
   2 h2o + keratan sulfate i, degradation product 12 => n-acetyl-d-glucosamine + H+ + sulfate + keratan sulfate i, degradation product 14  (lysosome)
   Genes: Hexa or (Hexa and LOC100756663 and LOC100756951 and LOC100766960)

12. beta-galactosidase, lysosomal
   h2o + keratan sulfate i, degradation product 14 => d-galactose + keratan sulfate i, degradation product 15  (lysosome)
   Genes: (Ctsa and Glb1 and Galns and Neu1) or (Ctsa and Glb1)

13. Beta-N-Acetylhexosaminidase A, Lysosomal
   2 h2o + keratan sulfate i, degradation product 15 => n-acetyl-d-glucosamine + H+ + sulfate + keratan sulfate i, degradation product 17  (lysosome)
   Genes: Hexa or (Hexa and LOC100756663 and LOC100756951 and LOC100766960)

14. beta-galactosidase, lysosomal
   h2o + keratan sulfate i, degradation product 17 => d-galactose + keratan sulfate i, degradation product 18  (lysosome)
   Genes: (Ctsa and Glb1 and Galns and Neu1) or (Ctsa and Glb1)

15. Beta-N-Acetylhexosaminidase A, Lysosomal
   2 h2o + keratan sulfate i, degradation product 18 => n-acetyl-d-glucosamine + H+ + sulfate + keratan sulfate i, degradation product 20  (lysosome)
   Genes: Hexa or (Hexa and LOC100756663 and LOC100756951 and LOC100766960)

16. beta-galactosidase, lysosomal
   h2o + keratan sulfate i, degradation product 20 => d-galactose + keratan sulfate i, degradation product 21  (lysosome)
   Genes: (Ctsa and Glb1 and Galns and Neu1) or (Ctsa and Glb1)

17. Beta-N-Acetylhexosaminidase A, Lysosomal
   2 h2o + keratan sulfate i, degradation product 21 => n-acetyl-d-glucosamine + H+ + sulfate + keratan sulfate i, degradation product 23  (lysosome)
   Genes: Hexa or (Hexa and LOC100756663 and LOC100756951 and LOC100766960)

18. beta-galactosidase, lysosomal
   h2o + keratan sulfate i, degradation product 23 => d-galactose + keratan sulfate i, degradation product 24  (lysosome)
   Genes: (Ctsa and Glb1 and Galns and Neu1) or (Ctsa and Glb1)

19. Beta-N-Acetylhexosaminidase A, Lysosomal
   2 h2o + keratan sulfate i, degradation product 24 => n-acetyl-d-glucosamine + H+ + sulfate + keratan sulfate i, degradation product 26  (lysosome)
   Genes: Hexa or (Hexa and LOC100756663 and LOC100756951 and LOC100766960)

20. beta-galactosidase, lysosomal
   h2o + keratan sulfate i, degradation product 26 => d-galactose + keratan sulfate i, degradation product 27  (lysosome)
   Genes: (Ctsa and Glb1 and Galns and Neu1) or (Ctsa and Glb1)

21. Beta-N-Acetylhexosaminidase A, Lysosomal
   2 h2o + keratan sulfate i, degradation product 27 => n-acetyl-d-glucosamine + H+ + sulfate + keratan sulfate i, degradation product 29  (lysosome)
   Genes: Hexa or (Hexa and LOC100756663 and LOC100756951 and LOC100766960)

22. beta-galactosidase, lysosomal
   h2o + keratan sulfate i, degradation product 29 => d-galactose + keratan sulfate i, degradation product 30  (lysosome)
   Genes: (Ctsa and Glb1 and Galns and Neu1) or (Ctsa and Glb1)

23. Beta-N-Acetylhexosaminidase A, Lysosomal
   2 h2o + keratan sulfate i, degradation product 30 => n-acetyl-d-glucosamine + H+ + sulfate + keratan sulfate i, degradation product 32  (lysosome)
   Genes: Hexa or (Hexa and LOC100756663 and LOC100756951 and LOC100766960)

24. beta-galactosidase, lysosomal
   h2o + keratan sulfate i, degradation product 32 => d-galactose + keratan sulfate i, degradation product 33  (lysosome)
   Genes: (Ctsa and Glb1 and Galns and Neu1) or (Ctsa and Glb1)

25. Beta-N-Acetylhexosaminidase A, Lysosomal
   2 h2o + keratan sulfate i, degradation product 33 => n-acetyl-d-glucosamine + H+ + sulfate + keratan sulfate i, degradation product 35  (lysosome)
   Genes: Hexa or (Hexa and LOC100756663 and LOC100756951 and LOC100766960)

26. beta-galactosidase, lysosomal
   h2o + keratan sulfate i, degradation product 35 => d-galactose + keratan sulfate i, degradation product 36  (lysosome)
   Genes: (Ctsa and Glb1 and Galns and Neu1) or (Ctsa and Glb1)

27. Beta-N-Acetylhexosaminidase A, Lysosomal
   2 h2o + keratan sulfate i, degradation product 36 => n-acetyl-d-glucosamine + H+ + sulfate + keratan sulfate i, degradation product 38  (lysosome)
   Genes: Hexa or (Hexa and LOC100756663 and LOC100756951 and LOC100766960)

28. beta-galactosidase, lysosomal
   h2o + keratan sulfate i, degradation product 38 => d-galactose + keratan sulfate i, degradation product 39  (lysosome)
   Genes: (Ctsa and Glb1 and Galns and Neu1) or (Ctsa and Glb1)

29. beta-N-acetylhexosaminidase, lysosomal
   h2o + keratan sulfate i, degradation product 39 => n-acetyl-d-glucosamine + keratan sulfate i, degradation product 40  (lysosome)
   Genes: (Hexa and (LOC100756663 or LOC100756951 or LOC100766960)) or Hexa or LOC100756663 or LOC100756951 or LOC100766960

30. beta-galactosidase, lysosomal
   h2o + keratan sulfate i, degradation product 40 => d-galactose + keratan sulfate i, degradation product 41  (lysosome)
   Genes: (Ctsa and Glb1 and Galns and Neu1) or (Ctsa and Glb1)

31. beta-N-acetylhexosaminidase, lysosomal
   h2o + keratan sulfate i, degradation product 41 => n-acetyl-d-glucosamine + (alpha-d-mannosyl)2-beta-d-mannosyl-n-acetylglucosamine  (lysosome)
   Genes: (Hexa and (LOC100756663 or LOC100756951 or LOC100766960)) or Hexa or LOC100756663 or LOC100756951 or LOC100766960

32. galactose-6-sulfate sulfatase, lysosomal
   h2o + keratan sulfate ii (core 2-linked), degradation product 1 <=> H+ + sulfate + keratan sulfate ii (core 2-linked), degradation product 2  (lysosome)
   Genes: Ctsa and Glb1 and Galns and Neu1

33. beta-galactosidase, lysosomal
   2 h2o + keratan sulfate ii (core 2-linked), degradation product 2 => 2 d-galactose + keratan sulfate ii (core 2-linked), degradation product 3  (lysosome)
   Genes: (Ctsa and Glb1 and Galns and Neu1) or (Ctsa and Glb1)

34. Beta-N-Acetylhexosaminidase A, Lysosomal
   2 h2o + keratan sulfate ii (core 2-linked), degradation product 3 => n-acetyl-d-glucosamine + H+ + sulfate + keratan sulfate ii (core 2-linked), degradation product 5  (lysosome)
   Genes: Hexa or (Hexa and LOC100756663 and LOC100756951 and LOC100766960)

35. beta-galactosidase, lysosomal
   h2o + keratan sulfate ii (core 2-linked), degradation product 5 => d-galactose + keratan sulfate ii (core 2-linked), degradation product 6  (lysosome)
   Genes: (Ctsa and Glb1 and Galns and Neu1) or (Ctsa and Glb1)

36. Beta-N-Acetylhexosaminidase A, Lysosomal
   2 h2o + keratan sulfate ii (core 2-linked), degradation product 6 => n-acetyl-d-glucosamine + H+ + sulfate + keratan sulfate ii (core 2-linked), degradation product 8  (lysosome)
   Genes: Hexa or (Hexa and LOC100756663 and LOC100756951 and LOC100766960)

37. beta-galactosidase, lysosomal
   h2o + keratan sulfate ii (core 2-linked), degradation product 8 => d-galactose + keratan sulfate ii (core 2-linked), degradation product 9  (lysosome)
   Genes: (Ctsa and Glb1 and Galns and Neu1) or (Ctsa and Glb1)

38. beta-N-acetylhexosaminidase, lysosomal
   h2o + keratan sulfate ii (core 2-linked), degradation product 9 => n-acetyl-d-glucosamine + f1alpha  (lysosome)
   Genes: (Hexa and (LOC100756663 or LOC100756951 or LOC100766960)) or Hexa or LOC100756663 or LOC100756951 or LOC100766960

39. beta-galactosidase, lysosomal
   h2o + f1alpha => d-galactose + core6 g  (lysosome)
   Genes: (Ctsa and Glb1 and Galns and Neu1) or (Ctsa and Glb1)

40. N-acetylglucosaminidase, lysosomal
   h2o + core6 g => n-acetyl-d-glucosamine + tn antigen g  (lysosome)

41. Alpha-N-Acetylgalactosaminidase
   H+ + tn antigen g + udp c9h11n2o12p2 => protein-linked serine residue (glycosaminoglycan attachment site) + udp-n-acetyl-d-galactosamine  (lysosome)
   Genes: Naga

42. N-acetylgalactosaminidase, alpha-
   H+ + tn antigen g + udp c9h11n2o12p2 => udp-n-acetyl-d-galactosamine + protein-linked serine or threonine residue (o-glycosylation site)  (lysosome)
   Genes: Naga

43. N-acetylglucosamine-6-sulfatase, lysosomal
   h2o + keratan sulfate ii (core 2-linked), degradation product 3 <=> H+ + sulfate + keratan sulfate ii (core 2-linked), degradation product 4  (lysosome)
   Genes: Gns

44. beta-N-acetylhexosaminidase, lysosomal
   h2o + keratan sulfate ii (core 2-linked), degradation product 4 => n-acetyl-d-glucosamine + keratan sulfate ii (core 2-linked), degradation product 5  (lysosome)
   Genes: (Hexa and (LOC100756663 or LOC100756951 or LOC100766960)) or Hexa or LOC100756663 or LOC100756951 or LOC100766960

45. N-acetylglucosamine-6-sulfatase, lysosomal
   h2o + keratan sulfate ii (core 2-linked), degradation product 6 <=> H+ + sulfate + keratan sulfate ii (core 2-linked), degradation product 7  (lysosome)
   Genes: Gns

46. beta-N-acetylhexosaminidase, lysosomal
   h2o + keratan sulfate ii (core 2-linked), degradation product 7 => n-acetyl-d-glucosamine + keratan sulfate ii (core 2-linked), degradation product 8  (lysosome)
   Genes: (Hexa and (LOC100756663 or LOC100756951 or LOC100766960)) or Hexa or LOC100756663 or LOC100756951 or LOC100766960

47. galactose-6-sulfate sulfatase, lysosomal
   h2o + keratan sulfate ii (core 4-linked), degradation product 1 <=> H+ + sulfate + keratan sulfate ii (core 4-linked), degradation product 2  (lysosome)
   Genes: Ctsa and Glb1 and Galns and Neu1

48. beta-galactosidase, lysosomal
   2 h2o + keratan sulfate ii (core 4-linked), degradation product 2 => 2 d-galactose + keratan sulfate ii (core 4-linked), degradation product 3  (lysosome)
   Genes: (Ctsa and Glb1 and Galns and Neu1) or (Ctsa and Glb1)

49. Beta-N-Acetylhexosaminidase A, Lysosomal
   3 h2o + keratan sulfate ii (core 4-linked), degradation product 3 => 2 n-acetyl-d-glucosamine + H+ + sulfate + keratan sulfate ii (core 2-linked), degradation product 5  (lysosome)
   Genes: Hexa or (Hexa and LOC100756663 and LOC100756951 and LOC100766960)

50. N-acetylglucosamine-6-sulfatase, lysosomal
   h2o + keratan sulfate ii (core 4-linked), degradation product 3 <=> H+ + sulfate + keratan sulfate ii (core 4-linked), degradation product 4  (lysosome)
   Genes: Gns

51. beta-N-acetylhexosaminidase, lysosomal
   2 h2o + keratan sulfate ii (core 4-linked), degradation product 4 => 2 n-acetyl-d-glucosamine + keratan sulfate ii (core 2-linked), degradation product 5  (lysosome)
   Genes: (Hexa and (LOC100756663 or LOC100756951 or LOC100766960)) or Hexa or LOC100756663 or LOC100756951 or LOC100766960

52. N-acetylglucosamine-6-sulfatase, lysosomal
   h2o + keratan sulfate i, degradation product 36 => H+ + sulfate + keratan sulfate i, degradation product 37  (lysosome)
   Genes: Gns

53. beta-N-acetylhexosaminidase, lysosomal
   h2o + keratan sulfate i, degradation product 37 => n-acetyl-d-glucosamine + keratan sulfate i, degradation product 38  (lysosome)
   Genes: (Hexa and (LOC100756663 or LOC100756951 or LOC100766960)) or Hexa or LOC100756663 or LOC100756951 or LOC100766960

54. N-acetylglucosamine-6-sulfatase, lysosomal
   h2o + keratan sulfate i, degradation product 33 => H+ + sulfate + keratan sulfate i, degradation product 34  (lysosome)
   Genes: Gns

55. beta-N-acetylhexosaminidase, lysosomal
   h2o + keratan sulfate i, degradation product 34 => n-acetyl-d-glucosamine + keratan sulfate i, degradation product 35  (lysosome)
   Genes: (Hexa and (LOC100756663 or LOC100756951 or LOC100766960)) or Hexa or LOC100756663 or LOC100756951 or LOC100766960

56. N-acetylglucosamine-6-sulfatase, lysosomal
   h2o + keratan sulfate i, degradation product 30 => H+ + sulfate + keratan sulfate i, degradation product 31  (lysosome)
   Genes: Gns

57. beta-N-acetylhexosaminidase, lysosomal
   h2o + keratan sulfate i, degradation product 31 => n-acetyl-d-glucosamine + keratan sulfate i, degradation product 32  (lysosome)
   Genes: (Hexa and (LOC100756663 or LOC100756951 or LOC100766960)) or Hexa or LOC100756663 or LOC100756951 or LOC100766960

58. N-acetylglucosamine-6-sulfatase, lysosomal
   h2o + keratan sulfate i, degradation product 27 => H+ + sulfate + keratan sulfate i, degradation product 28  (lysosome)
   Genes: Gns

59. beta-N-acetylhexosaminidase, lysosomal
   h2o + keratan sulfate i, degradation product 28 => n-acetyl-d-glucosamine + keratan sulfate i, degradation product 29  (lysosome)
   Genes: (Hexa and (LOC100756663 or LOC100756951 or LOC100766960)) or Hexa or LOC100756663 or LOC100756951 or LOC100766960

60. N-acetylglucosamine-6-sulfatase, lysosomal
   h2o + keratan sulfate i, degradation product 24 => H+ + sulfate + keratan sulfate i, degradation product 25  (lysosome)
   Genes: Gns

61. beta-N-acetylhexosaminidase, lysosomal
   h2o + keratan sulfate i, degradation product 25 => n-acetyl-d-glucosamine + keratan sulfate i, degradation product 26  (lysosome)
   Genes: (Hexa and (LOC100756663 or LOC100756951 or LOC100766960)) or Hexa or LOC100756663 or LOC100756951 or LOC100766960

62. N-acetylglucosamine-6-sulfatase, lysosomal
   h2o + keratan sulfate i, degradation product 21 => H+ + sulfate + keratan sulfate i, degradation product 22  (lysosome)
   Genes: Gns

63. beta-N-acetylhexosaminidase, lysosomal
   h2o + keratan sulfate i, degradation product 22 => n-acetyl-d-glucosamine + keratan sulfate i, degradation product 23  (lysosome)
   Genes: (Hexa and (LOC100756663 or LOC100756951 or LOC100766960)) or Hexa or LOC100756663 or LOC100756951 or LOC100766960

64. N-acetylglucosamine-6-sulfatase, lysosomal
   h2o + keratan sulfate i, degradation product 18 => H+ + sulfate + keratan sulfate i, degradation product 19  (lysosome)
   Genes: Gns

65. beta-N-acetylhexosaminidase, lysosomal
   h2o + keratan sulfate i, degradation product 19 => n-acetyl-d-glucosamine + keratan sulfate i, degradation product 20  (lysosome)
   Genes: (Hexa and (LOC100756663 or LOC100756951 or LOC100766960)) or Hexa or LOC100756663 or LOC100756951 or LOC100766960

66. N-acetylglucosamine-6-sulfatase, lysosomal
   h2o + keratan sulfate i, degradation product 15 => H+ + sulfate + keratan sulfate i, degradation product 16  (lysosome)
   Genes: Gns

67. beta-N-acetylhexosaminidase, lysosomal
   h2o + keratan sulfate i, degradation product 16 => n-acetyl-d-glucosamine + keratan sulfate i, degradation product 17  (lysosome)
   Genes: (Hexa and (LOC100756663 or LOC100756951 or LOC100766960)) or Hexa or LOC100756663 or LOC100756951 or LOC100766960

68. N-acetylglucosamine-6-sulfatase, lysosomal
   h2o + keratan sulfate i, degradation product 12 => H+ + sulfate + keratan sulfate i, degradation product 13  (lysosome)
   Genes: Gns

69. beta-N-acetylhexosaminidase, lysosomal
   h2o + keratan sulfate i, degradation product 13 => n-acetyl-d-glucosamine + keratan sulfate i, degradation product 14  (lysosome)
   Genes: (Hexa and (LOC100756663 or LOC100756951 or LOC100766960)) or Hexa or LOC100756663 or LOC100756951 or LOC100766960

70. N-acetylglucosamine-6-sulfatase, lysosomal
   h2o + keratan sulfate i, degradation product 9 => H+ + sulfate + keratan sulfate i, degradation product 10  (lysosome)
   Genes: Gns

71. beta-N-acetylhexosaminidase, lysosomal
   h2o + keratan sulfate i, degradation product 10 => n-acetyl-d-glucosamine + keratan sulfate i, degradation product 11  (lysosome)
   Genes: (Hexa and (LOC100756663 or LOC100756951 or LOC100766960)) or Hexa or LOC100756663 or LOC100756951 or LOC100766960

72. N-acetylglucosamine-6-sulfatase, lysosomal
   h2o + keratan sulfate i, degradation product 6 => H+ + sulfate + keratan sulfate i, degradation product 7  (lysosome)
   Genes: Gns

73. beta-N-acetylhexosaminidase, lysosomal
   2 h2o + keratan sulfate i, degradation product 7 => 2 n-acetyl-d-glucosamine + keratan sulfate i, degradation product 8  (lysosome)
   Genes: (Hexa and (LOC100756663 or LOC100756951 or LOC100766960)) or Hexa or LOC100756663 or LOC100756951 or LOC100766960

74. sialidase, lysosomal
   h2o + keratan sulfate ii (core 2-linked) => n-acetylneuraminate + keratan sulfate ii (core 2-linked), degradation product 1  (lysosome)
   Genes: Ctsa and Glb1 and Galns and Neu1

75. sialidase, lysosomal
   h2o + keratan sulfate ii (core 4-linked) => n-acetylneuraminate + keratan sulfate ii (core 4-linked), degradation product 1  (lysosome)
   Genes: Ctsa and Glb1 and Galns and Neu1

Genes: Naga, Hexa, LOC100756663, LOC100756951, LOC100766960, Fuca1, Ctsa, Glb1, Galns, Neu1, Aga, Gns